# Biosynthesis of nucleotide sugars - Faecalibacterium duncaniae JCM 31915
KEGG pathway fdu01250
Organism: Faecalibacterium duncaniae JCM 31915 (Prokaryotes > Bacteria > Clostridia > Faecalibacterium)
Projected from a reference pathway through KEGG orthologs, so not all of it need apply to this organism.
Class: Pathway map

## UDP-MurNAc biosynthesis, Fru-6P => UDP-MurNAc (module M00995, complete in this genome)
1. D-Fructose 6-phosphate => D-Glucosamine 6-phosphate. L-Glutamine + D-Fructose 6-phosphate <=> L-Glutamate + D-Glucosamine 6-phosphate (R00768, EC 2.6.1.16). Catalysed by glutamine---fructose-6-phosphate transaminase (isomerizing): glmS (GXM22_05070).
2. D-Glucosamine 6-phosphate => alpha-D-Glucosamine 1-phosphate. alpha-D-Glucosamine 1-phosphate <=> D-Glucosamine 6-phosphate (R02060, EC 5.4.2.10). Catalysed by phosphoglucosamine mutase: GXM22_01600.
3. alpha-D-Glucosamine 1-phosphate => N-Acetyl-alpha-D-glucosamine 1-phosphate. Acetyl-CoA + alpha-D-Glucosamine 1-phosphate <=> CoA + N-Acetyl-alpha-D-glucosamine 1-phosphate (R05332, EC 2.3.1.157). Catalysed by bifunctional UDP-N-acetylglucosamine pyrophosphorylase / glucosamine-1-phosphate N-acetyltransferase: GXM22_01290.
4. N-Acetyl-alpha-D-glucosamine 1-phosphate => UDP-N-acetyl-alpha-D-glucosamine. UTP + N-Acetyl-alpha-D-glucosamine 1-phosphate <=> Diphosphate + UDP-N-acetyl-alpha-D-glucosamine (R00416, EC 2.7.7.23). Catalysed by bifunctional UDP-N-acetylglucosamine pyrophosphorylase / glucosamine-1-phosphate N-acetyltransferase: GXM22_01290.
5. UDP-N-acetyl-alpha-D-glucosamine => UDP-N-acetyl-3-(1-carboxyvinyl)-D-glucosamine. Phosphoenolpyruvate + UDP-N-acetyl-alpha-D-glucosamine <=> UDP-N-acetyl-3-(1-carboxyvinyl)-D-glucosamine + Orthophosphate (R00660, EC 2.5.1.7). Catalysed by UDP-N-acetylglucosamine 1-carboxyvinyltransferase: GXM22_03585, GXM22_09290.
6. UDP-N-acetyl-3-(1-carboxyvinyl)-D-glucosamine => UDP-N-acetylmuramate. UDP-N-acetylmuramate + NAD+ <=> UDP-N-acetyl-3-(1-carboxyvinyl)-D-glucosamine + NADH + H+ (R03191, EC 1.3.1.98). Catalysed by UDP-N-acetylmuramate dehydrogenase: murB (GXM22_07750). Alternatively: UDP-N-acetylmuramate + NADP+ <=> UDP-N-acetyl-3-(1-carboxyvinyl)-D-glucosamine + NADPH + H+ (R03192, EC 1.3.1.98). Catalysed by UDP-N-acetylmuramate dehydrogenase: murB.

## dTDP-L-Rha biosynthesis, Glc-1P => dTDP-L-Rha (module M00793, complete in this genome)
1. D-Glucose 1-phosphate => dTDP-glucose. dTTP + D-Glucose 1-phosphate <=> Diphosphate + dTDP-glucose (R02328, EC 2.7.7.24). Catalysed by glucose-1-phosphate thymidylyltransferase: rfbA (GXM22_02995).
2. dTDP-glucose => dTDP-4-oxo-6-deoxy-D-glucose. dTDP-glucose <=> dTDP-4-oxo-6-deoxy-D-glucose + H2O (R06513, EC 4.2.1.46). Catalysed by dTDP-glucose 4,6-dehydratase: rfbB (GXM22_03005).
3. dTDP-4-oxo-6-deoxy-D-glucose <=> dTDP-4-dehydro-beta-L-rhamnose (R06514, EC 5.1.3.13). Catalysed by dTDP-4-dehydrorhamnose 3,5-epimerase: rfbC (GXM22_13080).
4. dTDP-4-dehydro-beta-L-rhamnose => dTDP-L-rhamnose. dTDP-L-rhamnose + NADP+ <=> dTDP-4-dehydro-beta-L-rhamnose + NADPH + H+ (R02777, EC 1.1.1.133). Catalysed by dTDP-4-dehydrorhamnose reductase: rfbD (GXM22_03000), GXM22_08025.

## UDP-Glc biosynthesis, Glc => UDP-Glc (module M00549, complete in this genome)
1. alpha-D-Glucose => alpha-D-Glucose 6-phosphate. ATP + alpha-D-Glucose <=> ADP + alpha-D-Glucose 6-phosphate (R01786, EC 2.7.1.2). Catalysed by glucokinase: GXM22_13910.
2. alpha-D-Glucose 6-phosphate => D-Glucose 1-phosphate. D-Glucose 1-phosphate <=> alpha-D-Glucose 6-phosphate (R00959, EC 5.4.2.2). Catalysed by phosphoglucomutase: GXM22_04955.
3. D-Glucose 1-phosphate => UDP-glucose. UTP + D-Glucose 1-phosphate <=> Diphosphate + UDP-glucose (R00289, EC 2.7.7.9). Catalysed by UTP--glucose-1-phosphate uridylyltransferase: GXM22_09845.

## UDP-Gal biosynthesis, Gal => UDP-Gal (module M00554, complete in this genome)
1. alpha-D-Galactose => alpha-D-Galactose 1-phosphate. ATP + alpha-D-Galactose <=> ADP + alpha-D-Galactose 1-phosphate (R01092, EC 2.7.1.6). Catalysed by galactokinase: GXM22_08595, GXM22_09955.
2. alpha-D-Galactose 1-phosphate => UDP-alpha-D-galactose. UDP-glucose + alpha-D-Galactose 1-phosphate <=> D-Glucose 1-phosphate + UDP-alpha-D-galactose (R00955, EC 2.7.7.12). Catalysed by UDPglucose--hexose-1-phosphate uridylyltransferase: galT (GXM22_09960).

## UDP-Galf biosynthesis, UDP-Glc => UDP-Galf (module M01004, complete in this genome)
1. UDP-glucose <=> UDP-alpha-D-galactose (R00291, EC 5.1.3.2). Catalysed by UDP-glucose 4-epimerase: galE (GXM22_00155).
2. UDP-alpha-D-galactose <=> UDP-alpha-D-galactofuranose (R00505, EC 5.4.99.9). Catalysed by UDP-galactopyranose mutase: glf (GXM22_09460).

## Further reactions
- UDP-N-acetyl-2-amino-2-deoxy-D-glucuronate => UDP-2-acetamido-2-deoxy-alpha-D-ribo-hex-3-uluronate. UDP-N-acetyl-2-amino-2-deoxy-D-glucuronate + NAD+ <=> UDP-2-acetamido-2-deoxy-alpha-D-ribo-hex-3-uluronate + NADH + H+ (R10140, EC 1.1.1.335). Catalysed by UDP-N-acetyl-2-amino-2-deoxyglucuronate dehydrogenase: GXM22_07620.
- D-Glucose 1-phosphate => ADP-glucose. ATP + D-Glucose 1-phosphate <=> Diphosphate + ADP-glucose (R00948, EC 2.7.7.27). Catalysed by glucose-1-phosphate adenylyltransferase: GXM22_01080, glgD (GXM22_01085).
- alpha-D-Glucose 6-phosphate <=> D-Fructose 6-phosphate (R13199, EC 5.3.1.9). Catalysed by glucose-6-phosphate isomerase: GXM22_03940.
- UDP-L-arabinose <=> UDP-L-arabinofuranose (R09009, EC 5.4.99.9). Catalysed by UDP-galactopyranose mutase: glf.
- D-Fructose => D-Fructose 6-phosphate. ATP + D-Fructose <=> ADP + D-Fructose 6-phosphate (R00760, EC 2.7.1.4). Catalysed by fructokinase: GXM22_12945, GXM22_14720.

## Modules complete in this genome
- UDP-Glc biosynthesis, Glc => UDP-Glc (M00549)
- UDP-Gal biosynthesis, Gal => UDP-Gal (M00554)
- dTDP-L-Rha biosynthesis, Glc-1P => dTDP-L-Rha (M00793)
- UDP-GlcNAc biosynthesis, prokaryotes, Fru-6P => UDP-GlcNAc (M00909)
- UDP-MurNAc biosynthesis, Fru-6P => UDP-MurNAc (M00995)
- UDP-Galf biosynthesis, UDP-Glc => UDP-Galf (M01004)
